One subsystem of AGORA2 Streptococcus agalactiae CCUG 37741, a genome-scale metabolic model of Streptococcus agalactiae CCUG 37741, version 2.01: 26 reactions and 22 genes.

1. alcophosphamide:NAD+ oxidoreductase
   Aldophosphamide + H+ + NADH <-> Alcophosphamide + NAD+  (cytosol)
   Genes: SAG0064_RS117375 or SAG0064_RS117370 or QOR44_RS07990 or SAG0064_RS118340

2. 2-carboxybenzaldehyde dehydrogenase
   H2O + NAD+ + o-Formylbenzoic acid <-> 2 H+ + NADH + Phthalate  (cytosol)
   Genes: WP_000542446.1 or SAG0064_RS116830

3. cis-3-Chloro-2-propene-1-ol:NAD+ oxidoreductase
   cis-3-Chloro-2-propene-1-ol + NAD+ <-> cis-3-Chloroallyl aldehyde + H+ + NADH  (cytosol)
   Genes: SAG0064_RS118340 or QOR44_RS07990 or SAG0064_RS117370 or SAG0064_RS117375

4. Cyromazine hydrolase
   Cyclopropylmelamine + H2O + H+ <-> N-Cyclopropylammeline + Ammonium  (cytosol)
   Genes: SAG0064_RS113660

5. N-Cyclopropylammeline Hydrolase
   N-Cyclopropylammeline + H2O + H+ <-> N-Cyclopropylammelide + Ammonium  (cytosol)
   Genes: SAG0064_RS113660

6. N-Cyclopropylammelide Hydrolase
   N-Cyclopropylammelide + H2O + H+ <-> Cyanuric acid + Cyclopropylamine  (cytosol)
   Genes: SAG0064_RS113660

7. Dichloromethane chloride-lyase (chloride-hydrolysing)
   Dichloromethane + H2O <-> 2 Hydrochloric Acid + formaldehyde  (cytosol)
   Genes: WP_000149079.1 or SAG0064_RS121040

8. formaldehyde:NAD+ oxidoreductase (mycothiol-formylating)
   formaldehyde + Mycothiol + NAD+ <-> H+ + NADH + S-Formylmycothiol  (cytosol)
   Genes: SAG0064_RS116830 or WP_000542446.1

9. 5-deoxy-5-fluorocytidine aminohydrolase
   5-Deoxy-5-fluorocytidine + H2O + H+ <-> 5-Deoxy-5-fluorouridine + Ammonium  (cytosol)
   Genes: SAG0064_RS119990

10. N-Formimino-L-aspartate hydroxylase
   N-Formimino-L-aspartate <-> H2O + Imidazolone acetate  (cytosol)
   Genes: SAG0064_RS114075

11. 5-fluorouridine monophosphate:diphosphate phospho-alpha-D-ribosyl-transferase
   5-Fluorouracil + H+ + 5-Phospho-alpha-D-ribose 1-diphosphate <-> 5-Fluorouridine monophosphate + Diphosphate  (cytosol)
   Genes: WP_000220683.1 or SAG0064_RS117235

12. 2-Hydroxy-cyclohexan-1-one amidohydrolase
   epsilon-Caprolactam + H2O <-> 6-Aminohexanoate  (cytosol)
   Genes: SAG0064_RS114075

13. Trichloroethanol:NAD+ Oxidoreductase, EC 1.1.1.1
   Chloral Hydrate + H+ + NADH -> Trichloroethanol + H2O + NAD+  (cytosol)
   Genes: SAG0064_RS117370 or SAG0064_RS117375 or SAG0064_RS118340 or QOR44_RS07990

14. 4-Hydroxymethylsalicylaldehyde: NAD+ Oxidoreductase
   2-Hydroxy-4-hydroxymethyl-benzaldehyde + H2O + NAD+ <-> 4-Hydroxymethylsalicylate + 2 H+ + NADH  (cytosol)
   Genes: WP_000542446.1 or SAG0064_RS116830

15. 1-Hydroxy-2-naphthaldehyde: NAD+ Oxidoreductase
   1-Hydroxy-2-naphthaldehyde + H2O + NAD+ <-> 1-Hydroxy-2-naphthoate + 2 H+ + NADH  (cytosol)
   Genes: WP_000542446.1 or SAG0064_RS116830

16. 4-hydroxy-5-phenyltetrahydro-1,3-oxazin-2-one:NAD+ oxidoreductase
   4-Hydroxy-5-phenyltetrahydro-1,3-oxazin-2-one + NAD+ <-> 5-Phenyl-1,3-oxazinane-2,4-dione + H+ + NADH  (cytosol)
   Genes: SAG0064_RS117375 or SAG0064_RS117370 or QOR44_RS07990 or SAG0064_RS118340

17. ATP:5-methyldeoxycytidine-5-phosphate phosphotransferase
   ATP + Deoxy-5-methylcytidylate <-> 5-Methyldeoxycytidine diphosphate + ADP  (cytosol)
   Genes: pyrH

18. 3-Methylsalicylaldehyde: NAD+ Oxidoreductase
   H2O + 2-Hydroxy-3-methylbenzaldehyde + NAD+ <-> 3-Methylsalicylate + 2 H+ + NADH  (cytosol)
   Genes: WP_000542446.1 or SAG0064_RS116830

19. 1-Naphthaldehyde: NAD+ Oxidoreductase
   1-Naphthaldehyde + H2O + NAD+ <-> alpha-Naphthoic acid + 2 H+ + NADH  (cytosol)
   Genes: SAG0064_RS116830 or WP_000542446.1

20. 2-Naphthaldehyde: NAD+ Oxidoreductase
   2-Naphthaldehyde + H2O + NAD+ <-> beta-Naphthoic acid + 2 H+ + NADH  (cytosol)
   Genes: SAG0064_RS116830 or WP_000542446.1

21. 2-phenyl-1,3-propanediol monocarbamate:NAD+ oxidoreductase
   2-Phenyl-1,3-propanediol monocarbamate + NAD+ <-> 3-Carbamoyl-2-phenylpropionaldehyde + H+ + NADH  (cytosol)
   Genes: SAG0064_RS117370 or SAG0064_RS117375 or SAG0064_RS118340 or QOR44_RS07990

22. ATP:streptomycin 6-phosphotransferase
   ATP + Streptomycin <-> ADP + Streptomycin 6-phosphate  (cytosol)
   Genes: SAG0064_RS113075 or WP_000909526.1

23. Triacetolactone lactonohydrolase
   H2O + Triacetate lactone <-> Triacetate  (cytosol)
   Genes: SAG0064_RS117310

24. trans-3-Chloro-2-propene-1-ol:NAD+ oxidoreductase
   NAD+ + trans-3-Chloro-2-propene-1-ol <-> H+ + NADH + trans-3-Chloroallyl aldehyde  (cytosol)
   Genes: QOR44_RS07990 or SAG0064_RS118340 or SAG0064_RS117375 or SAG0064_RS117370

25. 6-thioinosine 5-monophosphate:NAD+ oxidoreductase
   6-Thioinosine 5-monophosphate + H2O + NAD+ <-> 6-Thioxanthine 5-monophosphate + H+ + NADH  (cytosol)
   Genes: guaB

26. ATP:viomycin O-phosphotransferase
   ATP + Viomycin <-> ADP + H+ + O-Phosphoviomycin  (cytosol)
   Genes: SAG0064_RS118695 or WP_000744293.1 or WP_000177413.1 or WP_000833757.1

Genes: SAG0064_RS117375, SAG0064_RS117370, QOR44_RS07990, SAG0064_RS118340, WP_000542446.1, SAG0064_RS116830, SAG0064_RS113660, WP_000149079.1, SAG0064_RS121040, SAG0064_RS119990, SAG0064_RS114075, WP_000220683.1, SAG0064_RS117235, pyrH, SAG0064_RS113075, WP_000909526.1, SAG0064_RS117310, guaB, SAG0064_RS118695, WP_000744293.1, WP_000177413.1, WP_000833757.1

Subsystem: Xenobiotics metabolism